One subsystem of Arnold2014_fum2_Cold_Loopless_Rmin (HAHerrmann/FluxSamplingCol0Fum2), a genome-scale metabolic model of Arabidopsis thaliana: 124 reactions.

1. SO4 diffusion
   Sulfate [cytosol] ⇌ Sulfate [chloroplast]

2. NO2 transporter
   Nitrite [cytosol] → Nitrite [chloroplast]

3. Nucleotide transporter
   ADP [chloroplast] + Orthophosphate [chloroplast] + ATP [cytosol] → ATP [chloroplast] + ADP [cytosol] + Orthophosphate [cytosol]

4. ADP/ATP carrier
   ADP [cytosol] + ATP [mitochondrion] + Orthophosphate [cytosol] → Orthophosphate [mitochondrion] + ATP [cytosol] + ADP [mitochondrion]

5. Brittle1 protein transporter
   Adenosine 5-phosphate [chloroplast] → Adenosine 5-phosphate [cytosol] Closed in the default model.

6. NAD transporter
   Adenosine 5-phosphate [chloroplast] + NAD+ [cytosol] ⇌ Adenosine 5-phosphate [cytosol] + NAD+ [chloroplast]

7. Brittle1 protein transporter
   ADP [chloroplast] → ADP [cytosol]

8. Brittle1 protein transporter
   ATP [chloroplast] → ATP [cytosol] Closed in the default model.

9. NAD transporter
   NAD+ [cytosol] + ADP [chloroplast] ⇌ ADP [cytosol] + NAD+ [chloroplast]

10. TP/Pi translocator
   Orthophosphate [cytosol] + 3-Phosphoglycerate [chloroplast] → Orthophosphate [chloroplast] + 3-Phosphoglycerate [cytosol]

11. TP/Pi translocator
   Orthophosphate [cytosol] + Glyceraldehyde 3-phosphate [chloroplast] → Orthophosphate [chloroplast] + Glyceraldehyde 3-phosphate [cytosol]

12. TP/Pi translocator
   Orthophosphate [cytosol] + Dihydroxyacetone phosphate [chloroplast] → Orthophosphate [chloroplast] + Dihydroxyacetone phosphate [cytosol] Closed in the default model.

13. PEP/Pi translocator
   Orthophosphate [chloroplast] + Phosphoenolpyruvate [cytosol] → Orthophosphate [cytosol] + Phosphoenolpyruvate [chloroplast] Closed in the default model.

14. GCA/GCEA shuffle
   Glycolate [chloroplast] → Glycolate [cytosol]

15. GCA diffusion
   Glycolate [cytosol] ⇌ Glycolate [peroxisome]

16. GCA/GCEA shuffle
   Glycerate [cytosol] → Glycerate [chloroplast]

17. G6P exporter
   Orthophosphate [chloroplast] + Glucose 6-phosphate [cytosol] ⇌ Orthophosphate [cytosol] + Glucose 6-phosphate [chloroplast]

18. Glc transporter
   Glucose [chloroplast] → Glucose [cytosol] Closed in the default model.

19. Mas exporter
   Maltose [chloroplast] → Maltose [cytosol] Closed in the default model.

20. Polyol transporter 5
   Ribose [cytosol] → Ribose [chloroplast] Closed in the default model.

21. Dicarboxylate carrier
   Orthophosphate [mitochondrion] + Succinate [cytosol] → Orthophosphate [cytosol] + Succinate [mitochondrion] Closed in the default model.

22. Di-/ri-carboxylate carrier
   Succinate [cytosol] + cis-Aconitate [mitochondrion] ⇌ Succinate [mitochondrion] + cis-Aconitate [cytosol]

23. Di-/ri-carboxylate carrier
   alpha-Ketoglutarate, 2-Oxoglutarate [cytosol] + cis-Aconitate [mitochondrion] ⇌ alpha-Ketoglutarate, 2-Oxoglutarate [mitochondrion] + cis-Aconitate [cytosol]

24. Di-/ri-carboxylate carrier
   Oxaloacetate [cytosol] + cis-Aconitate [mitochondrion] ⇌ Oxaloacetate [mitochondrion] + cis-Aconitate [cytosol]

25. Di-/ri-carboxylate carrier
   Citrate [mitochondrion] + Oxaloacetate [cytosol] ⇌ Oxaloacetate [mitochondrion] + Citrate [cytosol]

26. Di-/ri-carboxylate carrier
   Citrate [mitochondrion] + Malate [cytosol] ⇌ Malate [mitochondrion] + Citrate [cytosol]

27. Di-/ri-carboxylate carrier
   Isocitrate [mitochondrion] + Oxaloacetate [cytosol] ⇌ Oxaloacetate [mitochondrion] + Isocitrate [cytosol]

28. Di-/ri-carboxylate carrier
   Citrate [mitochondrion] + alpha-Ketoglutarate, 2-Oxoglutarate [cytosol] → Citrate [cytosol] + alpha-Ketoglutarate, 2-Oxoglutarate [mitochondrion] Closed in the default model.

29. Di-/ri-carboxylate carrier
   Isocitrate [mitochondrion] + alpha-Ketoglutarate, 2-Oxoglutarate [cytosol] → alpha-Ketoglutarate, 2-Oxoglutarate [mitochondrion] + Isocitrate [cytosol] Closed in the default model.

30. Di-/ri-carboxylate carrier
   Citrate [mitochondrion] + Succinate [cytosol] → Succinate [mitochondrion] + Citrate [cytosol] Closed in the default model.

31. Di-/ri-carboxylate carrier
   Isocitrate [mitochondrion] + Succinate [cytosol] → Succinate [mitochondrion] + Isocitrate [cytosol] Closed in the default model.

32. SCA/Fum carrier
   Fumarate [mitochondrion] + Succinate [cytosol] → Succinate [mitochondrion] + Fumarate [cytosol]

33. B0,+-type amino acid transporter 1
   GABA, 4-Aminobutyrate [cytosol] ⇌ GABA, 4-Aminobutyrate [mitochondrion]

34. Pro uniporter
   Proline [cytosol] → Proline [mitochondrion]

35. P5C exporter
   1-Pyrroline-5-carboxylate [chloroplast] → 1-Pyrroline-5-carboxylate [cytosol]

36. P5C exporter
   1-Pyrroline-5-carboxylate [mitochondrion] → 1-Pyrroline-5-carboxylate [cytosol] Closed in the default model.

37. Fum exporter
   Fumarate [chloroplast] → Fumarate [cytosol]

38. H-Cys exporter
   Homocysteine [chloroplast] → Homocysteine [cytosol] Closed in the default model.

39. orO exporter
   Orotate [mitochondrion] → Orotate [cytosol]

40. DHO shuffle
   Dihydroorotate [chloroplast] → Dihydroorotate [cytosol]

41. DHO shuffle
   Dihydroorotate [cytosol] → Dihydroorotate [mitochondrion]

42. O2 diffusion
   O2, oxygen [cytosol] ⇌ O2, oxygen [chloroplast]

43. O2 diffusion
   O2, oxygen [cytosol] ⇌ O2, oxygen [mitochondrion]

44. O2 diffusion
   O2, oxygen [cytosol] ⇌ O2, oxygen [peroxisome]

45. CO2 diffusion
   CO2, carbon dioxide [cytosol] ⇌ CO2, carbon dioxide [chloroplast]

46. CO2 diffusion
   CO2, carbon dioxide [cytosol] ⇌ CO2, carbon dioxide [mitochondrion]

47. H2O diffusion
   H2O, water [cytosol] ⇌ H2O, water [chloroplast]

48. H2O diffusion
   H2O, water [cytosol] ⇌ H2O, water [mitochondrion]

49. H2O diffusion
   H2O, water [cytosol] ⇌ H2O, water [peroxisome]

50. Proton diffusion
   H+, proton [cytosol] → H+, proton [peroxisome] Closed in the default model.

51. NH4 diffusion
   Ammonia [cytosol] ⇌ Ammonia [chloroplast]

52. NH4 diffusion
   Ammonia [cytosol] ⇌ Ammonia [mitochondrion]

53. H2S diffusion
   Hydrogen sulfide [cytosol] ⇌ Hydrogen sulfide [chloroplast]

54. H2S diffusion
   Hydrogen sulfide [cytosol] → Hydrogen sulfide [mitochondrion] Closed in the default model.

55. AC diffusion
   Acetate [cytosol] ⇌ Acetate [chloroplast]

56. AC diffusion
   Acetate [cytosol] → Acetate [mitochondrion] Closed in the default model.

57. Pyr diffusion
   Pyruvate [cytosol] ⇌ Pyruvate [chloroplast]

58. Pyr diffusion
   Pyruvate [cytosol] → Pyruvate [mitochondrion]

59. Pyr diffusion
   Pyruvate [cytosol] ⇌ Pyruvate [peroxisome]

60. GCEA diffusion
   Glycerate [cytosol] ⇌ Glycerate [peroxisome]

61. OAA diffusion
   Oxaloacetate [cytosol] ⇌ Oxaloacetate [peroxisome]

62. KG diffusion
   alpha-Ketoglutarate, 2-Oxoglutarate [cytosol] ⇌ alpha-Ketoglutarate, 2-Oxoglutarate [peroxisome]

63. Asn diffusion
   Asparagine [cytosol] → H+, proton [peroxisome] + Asparagine [peroxisome] Closed in the default model.

64. Asp diffusion
   Aspartate [cytosol] ⇌ Aspartate [peroxisome]

65. Cys diffusion
   Cysteine [cytosol] → Cysteine [peroxisome] Closed in the default model.

66. Gln diffusion
   Glutamine [cytosol] → H+, proton [peroxisome] + Glutamine [peroxisome] Closed in the default model.

67. Gly diffusion
   Glycine [cytosol] ⇌ Glycine [peroxisome]

68. Met diffusion
   Methionine [cytosol] → Methionine [peroxisome] Closed in the default model.

69. Pro diffusion
   Proline [cytosol] → Proline [peroxisome] Closed in the default model.

70. Ala exporter
   Alanine [chloroplast] → Alanine [cytosol]

71. B0,+-type amino acid transporter 1
   Alanine [cytosol] ⇌ Alanine [mitochondrion]

72. Ala diffusion
   Alanine [cytosol] ⇌ Alanine [peroxisome]

73. Arg exporter
   Arginine [chloroplast] → Arginine [cytosol]

74. B0,+-type amino acid transporter 1
   Arginine [cytosol] ⇌ Arginine [mitochondrion]

75. Basic amino acid carriers
   Arginine [cytosol] + Histidine [mitochondrion] → Arginine [mitochondrion] + Histidine [cytosol] Closed in the default model.

76. His diffusion
   Histidine [cytosol] → Histidine [peroxisome] Closed in the default model.

77. His importer
   Histidine [cytosol] → Histidine [mitochondrion] Closed in the default model.

78. Basic amino acid carriers
   Arginine [cytosol] + Lysine [mitochondrion] → Lysine [cytosol] + Arginine [mitochondrion] Closed in the default model.

79. B0,+-type amino acid transporter 1
   Lysine [cytosol] → Lysine [mitochondrion] Closed in the default model.

80. Lys diffusion
   Lysine [cytosol] → Lysine [peroxisome] Closed in the default model.

81. Arg diffusion
   Arginine [cytosol] → Arginine [peroxisome] Closed in the default model.

82. Asn importer
   Asparagine [cytosol] → Asparagine [chloroplast] + H+, proton [chloroplast]

83. PRPP exporter
   H+, proton [chloroplast] + 5-Phosphoribosyl 1-pyrophosphate [chloroplast] → 5-Phosphoribosyl 1-pyrophosphate [cytosol]

84. Asn importer
   Asparagine [cytosol] → Asparagine [mitochondrion] Closed in the default model.

85. His exporter
   Histidine [chloroplast] → Histidine [cytosol] Closed in the default model.

86. Ile exporter
   Isoleucine [chloroplast] → Isoleucine [cytosol] Closed in the default model.

87. Ile diffusion
   Isoleucine [cytosol] → Isoleucine [peroxisome] Closed in the default model.

88. Ile importer
   Isoleucine [cytosol] → Isoleucine [mitochondrion] Closed in the default model.

89. Leu exporter
   Leucine [chloroplast] → Leucine [cytosol] Closed in the default model.

90. Leu diffusion
   Leucine [cytosol] → Leucine [peroxisome] Closed in the default model.

91. Leu importer
   Leucine [cytosol] → Leucine [mitochondrion] Closed in the default model.

92. Lys exporter
   Lysine [chloroplast] → Lysine [cytosol] Closed in the default model.

93. Met importer
   Methionine [cytosol] → Methionine [chloroplast] Closed in the default model.

94. Met importer
   Methionine [cytosol] → Methionine [mitochondrion] Closed in the default model.

95. Phe exporter
   Phenylalanine [chloroplast] → Phenylalanine [cytosol] Closed in the default model.

96. Phe diffusion
   Phenylalanine [cytosol] → Phenylalanine [peroxisome] Closed in the default model.

97. Phe importer
   Phenylalanine [cytosol] → Phenylalanine [mitochondrion] Closed in the default model.

98. Pro importer
   Proline [cytosol] → Proline [chloroplast] Closed in the default model.

99. Ser exporter
   Serine [chloroplast] → Serine [cytosol] Closed in the default model.

100. Ser diffusion
   Serine [cytosol] → Serine [peroxisome] Closed in the default model.

101. Ser importer
   Serine [cytosol] → Serine [mitochondrion]

102. Gly/Ser shuffle
   Serine [mitochondrion] + Glycine [cytosol] → Glycine [mitochondrion] + Serine [cytosol]

103. Thr exporter
   Threonine [chloroplast] → Threonine [cytosol] Closed in the default model.

104. Thr diffusion
   Threonine [cytosol] → Threonine [peroxisome] Closed in the default model.

105. Thr importer
   Threonine [cytosol] → Threonine [mitochondrion] Closed in the default model.

106. Trp exporter
   Tryptophan [chloroplast] → Tryptophan [cytosol] Closed in the default model.

107. Trp diffusion
   Tryptophan [cytosol] → Tryptophan [peroxisome] Closed in the default model.

108. Trp importer
   Tryptophan [cytosol] → Tryptophan [mitochondrion] Closed in the default model.

109. Tyr exporter
   Tyrosine [chloroplast] → Tyrosine [cytosol] Closed in the default model.

110. Tyr diffusion
   Tyrosine [cytosol] → Tyrosine [peroxisome] Closed in the default model.

111. Tyr importer
   Tyrosine [cytosol] → Tyrosine [mitochondrion] Closed in the default model.

112. Val exporter
   Valine [chloroplast] → Valine [cytosol] Closed in the default model.

113. Val diffusion
   Valine [cytosol] → Valine [peroxisome] Closed in the default model.

114. Val importer
   Valine [cytosol] → Valine [mitochondrion] Closed in the default model.

115. Dicarboxylate carrier
   Orthophosphate [mitochondrion] + Malate [cytosol] → Orthophosphate [cytosol] + Malate [mitochondrion] Closed in the default model.

116. Dicarboxylate transporter
   alpha-Ketoglutarate, 2-Oxoglutarate [cytosol] + Malate [chloroplast] → Malate [cytosol] + alpha-Ketoglutarate, 2-Oxoglutarate [chloroplast] Closed in the default model.

117. Dicarboxylate transporter
   Glutamate [chloroplast] + Malate [cytosol] → Malate [chloroplast] + Glutamate [cytosol] Closed in the default model.

118. B0,+-type amino acid transporter 1
   Glutamate [cytosol] → Glutamate [mitochondrion] Closed in the default model.

119. Pro/Glu antiporter
   Proline [cytosol] + Glutamate [mitochondrion] → Proline [mitochondrion] + Glutamate [cytosol]

120. Glu diffusion
   Glutamate [cytosol] ⇌ Glutamate [peroxisome]

121. Glu importer
   Glutamate [cytosol] → Glutamate [chloroplast]

122. Di-/ri-carboxylate carrier
   Isocitrate [mitochondrion] + Malate [cytosol] → Malate [mitochondrion] + Isocitrate [cytosol] Closed in the default model.

123. Di-/ri-carboxylate carrier
   cis-Aconitate [mitochondrion] + Malate [cytosol] → Malate [mitochondrion] + cis-Aconitate [cytosol] Closed in the default model.

124. Mal diffusion
   Malate [cytosol] ⇌ Malate [peroxisome]

Subsystem: transport